1091045.3 (emmamglass/PATHGENN): Ubiquinone and other terpenoid-quinone biosynthesis
Organism: Cutibacterium acnes subsp. defendens ATCC 11828
14 reactions and 14 genes.
The model file names no subsystems; reactions are grouped by the subsystem or pathway that their identifiers have in BiGG, VMH, KEGG or MetaCyc, so a group may be only a fragment of its pathway.
Gene identifiers with a prefix, such as pad:TIIST44_02490, appear to be sequence matches in KEGG and can belong to other species.

1. R08774 (rxn15783_c), EC 2.1.1.201
   S-Adenosyl-L-methionine + 2-Polyprenyl-6-methoxy-1,4-benzoquinone <-> 2-Polyprenyl-3-methyl-6-methoxy-1,4-benzoquinone + S-Adenosyl-homocysteine + H+  (cytosol)
   Genes: pad:TIIST44_02490

2. S-Adenosyl-L-Methione:Demethylmenaquinone Methyltransferase (rxn06831_c), EC 2.1.1.163
   2dmmq7 + S-Adenosyl-L-methionine <-> mql7 + S-Adenosyl-homocysteine + H+  (cytosol)
   Genes: pad:TIIST44_02490

3. S-adenosyl-L-methione:demethylmenaquinol methyltransferase (rxn16584_c), EC 2.1.1.163
   Demethylmenaquinol + S-Adenosyl-L-methionine <-> Menaquinol + S-Adenosyl-homocysteine + H+  (cytosol)
   Genes: pad:TIIST44_02490

4. Nadh:Menaquinone Oxidoreductase (rxn11156_c), EC 1.6.5.2
   NADH + H+ + mql7 <-> NAD + Menaquinol  (cytosol)
   Genes: fki:FK004_05220 or dat:HRM2_16600

5. rxn03397_c, EC 2.1.1.201
   2-Octaprenyl-6-methoxy-1,4-benzoquinone + S-Adenosyl-L-methionine -> 2-Octaprenyl-3-methyl-6-methoxy-1,4-benzoquinone + S-Adenosyl-homocysteine + H+  (cytosol)
   Genes: pad:TIIST44_02490

6. Menf (rxn19940_c), EC 5.4.4.2, 5.4.99.6
   Chorismate <-> Isochorismate  (cytosol)
   Genes: pad:TIIST44_10130 or cacn:RN83_09980

7. Sephchc Synthase (rxn17648_c), EC 2.2.1.9
   2-Oxoglutarate + H+ + Isochorismate -> 2-Succinyl-5-enolpyruvyl-6-hydroxy-3-cyclohexene-1-carboxylate + CO2  (cytosol)
   Genes: pad:TIIST44_10135

8. Tyrosine Transaminase (rxn37937_c), EC 2.6.1.1, 2.6.1.5, 2.6.1.57
   L-Tyrosine + 2-Oxoglutarate <-> p-hydroxyphenylpyruvate + L-Glutamate  (cytosol)
   Genes: pac:PPA1153 or cacn:RN83_00590 or pac:PPA0034

9. (1R,6R)-6-hydroxy-2-succinylcyclohexa-2,4-diene-1-carboxylate hydrolyase (2-succinylbenzoate-forming) (rxn20471_c), EC 4.2.1.113
   SHCHC -> Succinylbenzoate + H2O  (cytosol)
   Genes: pad:TIIST44_10140

10. O-Succinylbenzoate:CoA ligase (AMP-forming) (rxn02831_c), EC 6.2.1.26
   Succinylbenzoate + ATP + CoA -> Succinylbenzoyl-CoA + PPi + AMP + H+  (cytosol)
   Genes: pad:TIIST44_10120

11. Naphthoate Synthase (rxn32673_c), EC 4.1.3.36
   H+ + Succinylbenzoyl-CoA <-> H2O + 1,4-Dihydroxy-2-naphthoyl-CoA  (cytosol)
   Genes: pac:PPA0907

12. 1,4-dihydroxy-2-naphthoyl-CoA hydrolase (rxn25494_c), EC 3.1.2.28
   1,4-Dihydroxy-2-naphthoyl-CoA + H2O -> 1-4-Dihydroxy-2-naphthoate + CoA + H+  (cytosol)
   Genes: pad:TIIST44_10570

13. rxn04673 (rxn04673_c), EC 2.5.1.-
   1-4-Dihydroxy-2-naphthoate + Phytyl diphosphate -> Demethylphylloquinone + CO2 + PPi + 2 H+  (cytosol)
   Genes: pad:TIIST44_02520

14. rxn04674 (rxn04674_c), EC 2.1.1.163
   Demethylphylloquinone + S-Adenosyl-L-methionine -> Vitamin K1 + S-Adenosyl-homocysteine + H+  (cytosol)
   Genes: pad:TIIST44_02490

Genes: pad:TIIST44_02490, fki:FK004_05220, dat:HRM2_16600, pad:TIIST44_10130, cacn:RN83_09980, pad:TIIST44_10570, pac:PPA1153, cacn:RN83_00590, pac:PPA0034, pad:TIIST44_10140, pad:TIIST44_10120, pad:TIIST44_10135, pac:PPA0907, pad:TIIST44_02520